AGORA2 Campylobacter coli 7 1: Pyrimidine synthesis
Organism: Campylobacter coli 7 1
8 reactions and 11 genes.

reaction | equation | compartment | EC | gene rule | PMID
Carbamoyl-Phosphate Synthase (Glutamine-Hydrolysing) | 2 ATP + L-glutamine + Water + Bicarbonate -> 2 ADP + Carbamoyl phosphate + L-glutamate + 2 proton + hydrogenphosphate | cytosol | 6.3.5.5 | 887281.3.26_4.peg or 887281.3.391_1.peg | -
aspartate carbamoyltransferase | L-aspartate + Carbamoyl phosphate -> N-Carbamoyl-L-aspartate + proton + hydrogenphosphate | cytosol | 2.1.3.2 | 887281.3.918_5.peg | -
Dihydroorotase | (S)-dihydroorotate + Water <-> N-Carbamoyl-L-aspartate + proton | cytosol | 3.5.2.3 | 887281.3.1382_6.peg or 887281.3.1458_6.peg | -
CTP Synthase (Glutamine) | ATP + L-glutamine + Water + UTP -> ADP + CTP + L-glutamate + 2 proton + hydrogenphosphate | cytosol | 6.3.4.2 | 887281.3.217_19.peg | -
Fumarate dependent DHORD | (S)-dihydroorotate + Fumarate -> Orotate + Succinate | cytosol | 1.3.98.1 | - | -
Orotidine-5-phosphate pyrophosphate phosphoribosyltransferase | Orotate + 5-Phospho-alpha-D-ribose 1-diphosphate -> Orotidine 5-phosphate + Diphosphate | cytosol | 2.4.2.10 | 887281.3.819_13.peg | -
Orotidine-5-Phosphate Decarboxylase | proton + Orotidine 5-phosphate -> Carbon dioxide + UMP | cytosol | 4.1.1.23 | 887281.3.284_14.peg | -
yUMP synthetase | alpha-D-Ribose 5-phosphate + uracil <-> Water + Pseudouridine 5-phosphate | cytosol | 4.2.1.70 | (unknown gene and CCO4_RS03375) or unknown genes and CCO4_RS05265 and unknown gene and WP_002812186.1) | -